CoA synthesis in Clostridioides difficile CD37
Subsystem of AGORA2 Clostridioides difficile CD37, a genome-scale metabolic model of Clostridioides difficile CD37, version 2.01. It holds 12 reactions and 16 genes.

1. acyl-carrier protein synthase (ACPS1), EC 2.7.8.7
   apoprotein + Coenzyme A -> acyl carrier protein + proton + adenosine 3,5-bismonophosphate(4-)  (cytosol)
   Genes: MUI_RS0113975 or (ppdK or WP_016729458.1 or MUI_RS0106065)

2. ATP:Pantothenate 4-Phosphotransferase (r0578), EC 2.7.1.33
   ATP + pantetheine <-> ADP + proton + Pantetheine 4-phosphate  (cytosol)
   Genes: 1125976.4.328_9.peg

3. Phosphopantetheine Adenylyltransferase (Ec 2.7.7.3) (PTPAT)
   ATP + proton + Pantetheine 4-phosphate -> Dephospho-CoA + Diphosphate  (cytosol)
   Genes: 1125976.4.194_16.peg or 1125976.4.2960_15.peg

4. Dephospho Coenzyme A Kinase (DPCOAK), EC 2.7.1.24
   ATP + Dephospho-CoA -> ADP + Coenzyme A + proton  (cytosol)
   Genes: 1125976.4.3288_12.peg

5. 2 dehydropantoate formaldehyde lyase 3 methyl 2 oxobutanoate forming (2DHPL)
   2-Dehydropantoate <-> 3-methyl-2-oxobutanoate + formaldehyde  (cytosol)
   Genes: MUI_RS0112785 or MUI_RS0104735

6. 3-methyl-2-oxobutanoate hydroxymethyltransferase (MOHMT), EC 2.1.2.11
   3-methyl-2-oxobutanoate + Water + 5,10-Methylenetetrahydrofolate -> 2-Dehydropantoate + 5,6,7,8-Tetrahydrofolate  (cytosol)
   Genes: 1125976.4.2299.peg or 1125976.4.3174.peg

7. 2-dehydropantoate 2-reductase (DPR), EC 1.1.1.169
   2-Dehydropantoate + proton + Nicotinamide adenine dinucleotide phosphate - reduced -> Nicotinamide adenine dinucleotide phosphate + (R)-Pantoate  (cytosol)
   Genes: 1125976.4.2437.peg

8. pantothenate synthase (PANTS), EC 6.3.2.1
   beta-alanine + ATP + (R)-Pantoate -> AMP + proton + (R)-Pantothenate + Diphosphate  (cytosol)
   Genes: 1125976.4.3173.peg

9. Pantothenate Kinase (PNTK), EC 2.7.1.33
   ATP + (R)-Pantothenate -> D-4-Phosphopantothenate + ADP + proton  (cytosol)
   Genes: 1125976.4.328_9.peg

10. Phosphopantothenate-Cysteine Ligase (PPNCL3), EC 6.3.2.-, 6.3.2.5
   D-4-Phosphopantothenate + ATP + L-cysteine -> N-((R)-4-Phosphopantothenoyl)-L-cysteine + AMP + proton + Diphosphate  (cytosol)
   Genes: MUI_RS0115580

11. Phosphopantothenoylcysteine Decarboxylase (PPCDC), EC 4.1.1.36
   N-((R)-4-Phosphopantothenoyl)-L-cysteine + proton -> Carbon dioxide + Pantetheine 4-phosphate  (cytosol)
   Genes: 1125976.4.2990.peg

12. (R)-4-Phosphopantothenate:L-Cysteine Ligase Ec:6.3.2.5 (r0671)
   D-4-Phosphopantothenate + CTP + L-cysteine -> N-((R)-4-Phosphopantothenoyl)-L-cysteine + CMP + proton + Diphosphate  (cytosol)
   Genes: 1125976.4.2990.peg

Genes: MUI_RS0112785, MUI_RS0104735, MUI_RS0113975, ppdK, WP_016729458.1, MUI_RS0106065, 1125976.4.3288_12.peg, 1125976.4.2437.peg, 1125976.4.2299.peg, 1125976.4.3174.peg, 1125976.4.3173.peg, 1125976.4.328_9.peg, 1125976.4.2990.peg, MUI_RS0115580, 1125976.4.194_16.peg, 1125976.4.2960_15.peg